alpha-Linolenic acid metabolism - Azospirillum brasilense Sp 7
KEGG pathway abf00592
Organism: Azospirillum brasilense Sp 7 (Prokaryotes > Bacteria > Alphaproteobacteria > Azospirillum)
Derived from the reference map by orthology, which does not show that the pathway is active here.
Class: Metabolism > Lipid metabolism

Reactions:
* 3-Oxo-OPC8-CoA => OPC6-CoA. OPC6-CoA + Acetyl-CoA <=> CoA + 3-Oxo-OPC8-CoA (R07891, EC 2.3.1.16). Catalysed by acetyl-CoA acyltransferase: AMK58_19435.
* 3-Oxo-OPC6-CoA => OPC4-CoA. OPC4-CoA + Acetyl-CoA <=> CoA + 3-Oxo-OPC6-CoA (R07895, EC 2.3.1.16). Catalysed by acetyl-CoA acyltransferase: AMK58_19435.
* 3-Oxo-OPC4-CoA => (+)-7-Isojasmonic acid CoA. (+)-7-Isojasmonic acid CoA + Acetyl-CoA <=> CoA + 3-Oxo-OPC4-CoA (R07899, EC 2.3.1.16). Catalysed by acetyl-CoA acyltransferase: AMK58_19435.
* Phosphatidylcholine => (9Z,12Z,15Z)-Octadecatrienoic acid. Phosphatidylcholine + H2O <=> 2-Acyl-sn-glycero-3-phosphocholine + (9Z,12Z,15Z)-Octadecatrienoic acid (R07860, EC 3.1.1.32). Catalysed by cGAMP-activated phospholipase: AMK58_02840.
